Cysteine and methionine metabolism - Wolbachia endosymbiont of Culex quinquefasciatus Pel
KEGG pathway wpi00270
Organism: Wolbachia endosymbiont of Culex quinquefasciatus Pel (Prokaryotes > Bacteria > Alphaproteobacteria > Wolbachia)
The steps and any description are KEGG's general ones. This genome's genes are matched to them by orthology.
Class: Metabolism > Amino acid metabolism

Cysteine and methionine are sulfur-containing amino acids. Cysteine is synthesized from serine through different pathways in different organism groups. In bacteria and plants, cysteine is converted from serine (via acetylserine) by transfer of hydrogen sulfide. In animals, methionine-derived homocysteine is used as sulfur source and its condensation product with serine (cystathionine) is converted to cysteine. Cysteine is metabolized to pyruvate in multiple routes. Methionine is an essential amino acid, which animals cannot synthesize. In bacteria and plants, methionine is synthesized from aspartate. S-Adenosylmethionine (SAM), synthesized from methionine and ATP, is a methyl group donor in many important transfer reactions including DNA methylation for regulation of gene expression. SAM may also be used to regenerate methionine in the methionine salvage pathway.

Reactions
  L-Methionine => S-Adenosyl-L-methionine. Orthophosphate + Diphosphate + S-Adenosyl-L-methionine <=> ATP + L-Methionine + H2O (R00177, EC 2.5.1.6). Catalysed by S-adenosylmethionine synthetase: metK (WP1142).
  L-Aspartate => 4-Phospho-L-aspartate. ATP + L-Aspartate <=> ADP + 4-Phospho-L-aspartate (R00480, EC 2.7.2.4). Catalysed by aspartate kinase: lysC (WP0902).
  4-Phospho-L-aspartate => L-Aspartate 4-semialdehyde. L-Aspartate 4-semialdehyde + Orthophosphate + NADP+ <=> 4-Phospho-L-aspartate + NADPH + H+ (R02291, EC 1.2.1.11). Catalysed by aspartate-semialdehyde dehydrogenase: asd (WP0720).
  L-Cystathionine => L-Homocysteine. L-Cystathionine + H2O <=> L-Homocysteine + Ammonia + Pyruvate (R01286, EC 4.4.1.13). Catalysed by cysteine-S-conjugate beta-lyase: metC (WP0138).
  (S)-2-Aminobutanoate => gamma-L-Glutamyl-L-2-aminobutyrate. ATP + L-Glutamate + (S)-2-Aminobutanoate <=> ADP + Orthophosphate + gamma-L-Glutamyl-L-2-aminobutyrate (R10993, EC 6.3.2.2). Catalysed by glutamate---cysteine ligase: WP0753.
  gamma-L-Glutamyl-L-2-aminobutyrate => Ophthalmate. ATP + gamma-L-Glutamyl-L-2-aminobutyrate + Glycine <=> ADP + Orthophosphate + Ophthalmate (R10994, EC 6.3.2.3). Catalysed by glutathione synthase: gshB (WP0899).
  L-Cysteine <=> Pyruvate. L-Cysteine + H2O <=> Hydrogen sulfide + Pyruvate + Ammonia (R00782, EC 4.4.1.13). Catalysed by cysteine-S-conjugate beta-lyase: metC.
  3-Sulfino-L-alanine => 3-Sulfinylpyruvate. 3-Sulfino-L-alanine + 2-Oxoglutarate <=> 3-Sulfinylpyruvate + L-Glutamate (R02619, EC 2.6.1.1). Catalysed by aspartate aminotransferase: aspC (WP0841).
  L-Cysteine <=> Mercaptopyruvate. L-Cysteine + 2-Oxoglutarate <=> Mercaptopyruvate + Glutamate (R00896, EC 2.6.1.1). Catalysed by aspartate aminotransferase: aspC.
  L-Cysteate <=> 3-Sulfopyruvate. L-Cysteate + 2-Oxoglutarate <=> 3-Sulfopyruvate + L-Glutamate (R02433, EC 2.6.1.1). Catalysed by aspartate aminotransferase: aspC.
  L-Cystine => Thiocysteine. L-Cystine + H2O <=> Pyruvate + Ammonia + Thiocysteine (R02408, EC 4.4.1.13). Catalysed by cysteine-S-conjugate beta-lyase: metC.
  (2R)-3-Sulfolactate <=> 3-Sulfopyruvate. (2R)-3-Sulfolactate + NAD+ <=> 3-Sulfopyruvate + NADH + H+ (R07136, EC 1.1.1.37). Catalysed by malate dehydrogenase: mdh (WP0855).

Compounds on the reference map, across all species
S-Adenosyl-L-methionine; S-Adenosyl-L-homocysteine; Pyruvate; L-Alanine; L-Aspartate; Glutathione; Sulfate; L-Serine; L-Methionine; Sulfite; L-Cysteine; 2-Oxobutanoate; L-Homocysteine; 5'-Methylthioadenosine; 3-Phospho-D-glycerate; L-Homoserine; Hydrogen sulfide; Methanethiol; L-Aspartate 4-semialdehyde; L-Cystine; L-Cysteate; 3-Sulfino-L-alanine; D-Cysteine; Mercaptopyruvate; O-Acetyl-L-serine; O-Phospho-L-serine; O-Acetyl-L-homoserine; O-Succinyl-L-homoserine; S-Adenosylmethioninamine; 4-Methylthio-2-oxobutanoic acid; 1-Aminocyclopropane-1-carboxylate; L-Homocystine; Thiocysteine; Dehydroalanine; L-Cystathionine; (S)-2-Aminobutanoate; L-Methionine S-oxide; 4-Phospho-L-aspartate; 5-Methylthio-D-ribose; N-Formylmethionine; 3-Phosphonooxypyruvate; S-Inosyl-L-homocysteine; S-Ribosyl-L-homocysteine; S-Methyl-5-thio-D-ribose 1-phosphate; S-Methyl-5-thio-D-ribulose 1-phosphate; Nicotianamine; Aminoacyl-L-methionine; S-Glutathionyl-L-cysteine; 3-Sulfinylpyruvate; 3-Sulfopyruvate; 3-Mercaptolactate; S-Sulfo-L-cysteine; Ethylene; 3-(Methylthio)propanoate; Sulfur dioxide; 1-Deoxy-D-xylulose 5-phosphate; HSO3-; (S)-3-Sulfolactate; (2R)-3-Sulfolactate; 1,2-Dihydroxy-5-(methylthio)pent-1-en-3-one; 2,3-Diketo-5-methylthiopentyl-1-phosphate; 2-Hydroxy-3-keto-5-methylthiopentenyl-1-phosphate; N-Acyl-L-homoserine lactone; 5'-S-Methyl-5'-thioinosine; gamma-L-Glutamyl-L-2-aminobutyrate; Ophthalmate; S-Methyl-1-thio-D-xylulose 5-phosphate

Related pathways
  Glycolysis / Gluconeogenesis; Alanine, aspartate and glutamate metabolism; Glycine, serine and threonine metabolism; Glutathione metabolism; Pyruvate metabolism; Propanoate metabolism; Pantothenate and CoA biosynthesis; Terpenoid backbone biosynthesis
